Path2Models BMID000000142105: Histidine metabolism
Organism: Acidovorax sp. KKS102
13 reactions and 18 genes.
The model assigns no subsystems; reactions are grouped by the KEGG pathway of their KEGG reaction, so a group may be only a fragment of its pathway. Arrows are two-way because the pipeline did not curate directions.

reaction | equation | compartment | EC | gene rule | PMID
4-imidazolone-5-propanoate amidohydrolase | H(+) + H2O + 4-Imidazolone-5-propanoate ⇌ H(+) + N-formimidoyl-L-glutamate(1-) | intracellular | 3.5.2.7 | C380_13510 | -
4,5-Dihydro-4-oxo-5-imidazolepropanoate hydro-lyase | H(+) + 4-Imidazolone-5-propanoate ⇌ H(+) + H2O + trans-urocanate | intracellular | 4.2.1.49 | C380_13525 | -
L-histidine ammonia-lyase (urocanate-forming) | NH4(+) + trans-urocanate ⇌ L-histidine zwitterion | intracellular | 4.3.1.3 | C380_13530 | -
L-histidinal:NAD+ oxidoreductase | H2O + L-histidinal + NAD(+) ⇌ 2 H(+) + NADH(2-) + L-histidine zwitterion | intracellular | 1.1.1.23 | C380_04395 | -
Imidazole acetaldehyde:NAD+ oxidoreductase | 2 H(+) + NADH(2-) + imidazole-4-acetate ⇌ imidazole-4-acetaldehyde + H2O + NAD(+) | intracellular | 1.2.1.3 | C380_07075 or C380_09465 or C380_10495 or C380_19545 | -
L-Histidinol:NAD+ oxidoreductase | H(+) + NADH(2-) + L-histidinal ⇌ L-histidinol(1+) + NAD(+) | intracellular | 1.1.1.23 | C380_04395 | -
1-(5-phospho-D-ribosyl)-ATP:diphosphate phospho-alpha-D-ribosyl-transferase | ATP + 5-phosphoribosyl diphosphate ⇌ diphosphate(3-) + 1-(5-phospho-D-ribosyl)-ATP | intracellular | 2.4.2.17 | C380_04390 or C380_08445 | -
Phosphoribosyl-ATP pyrophosphohydrolase | H(+) + diphosphate(3-) + 1-(5-phosphoribosyl)-5'-AMP ⇌ 1-(5-phospho-D-ribosyl)-ATP + H2O | intracellular | 3.6.1.31 | C380_04445 | -
5-Amino-2-oxopentanoate:2-oxoglutarate aminotransferase | 3-(imidazol-4-yl)-2-oxopropyl phosphate(2-) + L-glutamate ⇌ L-histidinol phosphate(1-) + 2-oxoglutarate | intracellular | 2.6.1.9 | C380_04415 or C380_15460 | -
D-erythro-1-(Imidazol-4-yl)glycerol 3-phosphate hydro-lyase | 3-(imidazol-4-yl)-2-oxopropyl phosphate(2-) + H2O ⇌ D-erythro-1-(imidazol-4-yl)glycerol 3-phosphate(2-) | intracellular | 4.2.1.19 | C380_04420 | -
R04558 | H(+) + D-erythro-1-(imidazol-4-yl)glycerol 3-phosphate(2-) + 5-amino-1-(5-phospho-D-ribosyl)imidazole-4-carboxamide(2-) + L-glutamate ⇌ 5-[(5-phospho-1-deoxy-D-ribulos-1-ylimino)methylamino]-1-(5-phospho-D-ribosyl)imidazole-4-carboxamide + L-glutamine zwitterion | intracellular | 2.4.2.-, 4.1.3.- | C380_04435 or C380_04425 | -
N-(5'-Phospho-D-ribosylformimino)-5-amino-1- (5''-phospho-D-ribosyl)-4-imidazolecarboxamide ketol-isomerase | 1-(5-phospho-D-ribosyl)-5-[(5-phospho-D-ribosylamino)methylideneamino]imidazole-4-carboxamide(4-) ⇌ 5-[(5-phospho-1-deoxy-D-ribulos-1-ylimino)methylamino]-1-(5-phospho-D-ribosyl)imidazole-4-carboxamide | intracellular | 5.3.1.16 | C380_04430 | -
1-(5-phospho-D-ribosyl)-AMP 1,6-hydrolase | 1-(5-phospho-D-ribosyl)-5-[(5-phospho-D-ribosylamino)methylideneamino]imidazole-4-carboxamide(4-) ⇌ 1-(5-phosphoribosyl)-5'-AMP + H2O | intracellular | 3.5.4.19 | C380_04440 | -

Genes: C380_13510, C380_13525, C380_13530, C380_07075, C380_09465, C380_10495, C380_19545, C380_04390, C380_08445, C380_04395, C380_04415, C380_15460, C380_04420, C380_04430, C380_04440, C380_04445, C380_04435, C380_04425